Pathway: Lysine degradation - Pseudomonas sp. SXM-1
KEGG pathway pssx00310
Organism: Pseudomonas sp. SXM-1 (Prokaryotes > Bacteria > other Gammaproteobacteria > Pseudomonas)
Derived from the reference map by orthology, which does not show that the pathway is active here.
Only part of this genome's gene assignments is listed here.
Class: Metabolism > Amino acid metabolism

Lysine degradation, bacteria, L-lysine => glutarate => succinate/acetyl-CoA (module M00957, complete in this genome)
Step 1: L-Lysine => 5-Aminopentanamide. Reaction R00449.
Step 2: 5-Aminopentanamide => 5-Aminopentanoate. 5-Aminopentanamide + H2O <=> 5-Aminopentanoate + Ammonia (R02273, EC 3.5.1.30). Catalysed by 5-aminopentanamidase: DCC84_31040.
Step 3: 5-Aminopentanoate <=> 5-Oxopentanoate. 5-Aminopentanoate + 2-Oxoglutarate <=> 5-Oxopentanoate + L-Glutamate (R02274, EC 2.6.1.48). Catalysed by 4-aminobutyrate aminotransferase / (S)-3-amino-2-methylpropionate transaminase / 5-aminovalerate transaminase: DCC84_27785; 5-aminovalerate/4-aminobutyrate aminotransferase: gabT (DCC84_00915).
Step 4: 5-Oxopentanoate <=> Glutarate. Reaction R02401.
Step 5: Glutarate + 2-Oxoglutarate => (S)-2-Hydroxyglutarate + Succinate. Reaction R12216.
Step 6: (S)-2-Hydroxyglutarate => 2-Oxoglutarate. (S)-2-Hydroxyglutarate + Quinone <=> 2-Oxoglutarate + Hydroquinone (R12217, EC 1.1.5.13). Catalysed by (S)-2-hydroxyglutarate dehydrogenase: lhgO (DCC84_18685).
Step 7: From the product of step 4: Glutarate => Glutaryl-CoA. Glutarate + Succinyl-CoA <=> Glutaryl-CoA + Succinate (R13035, EC 2.8.3.-). Catalysed by glutaryl-CoA transferase: DCC84_11535.
Step 8: Glutaryl-CoA => Crotonoyl-CoA. Reaction R02488.
Step 9: Crotonoyl-CoA => (S)-3-Hydroxybutanoyl-CoA. (S)-3-Hydroxybutanoyl-CoA <=> Crotonoyl-CoA + H2O (R03026, EC 4.2.1.17). Catalysed by enoyl-CoA hydratase: DCC84_11520; 3-hydroxyacyl-CoA dehydrogenase / enoyl-CoA hydratase / 3-hydroxybutyryl-CoA epimerase / enoyl-CoA isomerase: fadB (DCC84_08740).
Step 10: (S)-3-Hydroxybutanoyl-CoA <=> Acetoacetyl-CoA. (S)-3-Hydroxybutanoyl-CoA + NAD+ <=> Acetoacetyl-CoA + NADH + H+ (R01975, EC 1.1.1.35). Catalysed by 3-hydroxyacyl-CoA dehydrogenase / enoyl-CoA hydratase / 3-hydroxybutyryl-CoA epimerase / enoyl-CoA isomerase: fadB.
Step 11: Acetoacetyl-CoA => Acetyl-CoA. Reaction R00238.

Further reactions
- L-Pipecolate => (S)-2,3,4,5-Tetrahydropyridine-2-carboxylate. (S)-2,3,4,5-Tetrahydropyridine-2-carboxylate <=> L-Pipecolate (R08414). Catalysed by L-pipecolate oxidase: DCC84_02905.
- [Dihydrolipoyllysine-residue succinyltransferase] S-glutaryldihydrolipoyllysine => Glutaryl-CoA. Glutaryl-CoA + Enzyme N6-(dihydrolipoyl)lysine <=> CoA + [Dihydrolipoyllysine-residue succinyltransferase] S-glutaryldihydrolipoyllysine (R02571, EC 2.3.1.61). Catalysed by 2-oxoglutarate dehydrogenase E2 component (dihydrolipoamide succinyltransferase): odhB (DCC84_24355).
- Enzyme N6-(dihydrolipoyl)lysine => Enzyme N6-(lipoyl)lysine. Enzyme N6-(dihydrolipoyl)lysine + NAD+ <=> Enzyme N6-(lipoyl)lysine + NADH + H+ (R07618, EC 1.8.1.4). Catalysed by dihydrolipoyl dehydrogenase: lpdA (DCC84_23050), lpdA (DCC84_24350).

Modules complete in this genome
- Lysine degradation, bacteria, L-lysine => glutarate => succinate/acetyl-CoA (M00957)
